Inorganic Ion Transport and Metabolism in an organism or community that the file does not name
Subsystem of SRR9275157.asm1 (Gibbons-Lab/2021_microbiome_course_data), a genome-scale metabolic model of an organism or community that the file does not name. It holds 60 reactions and 49 genes.
The model file names no subsystems; reactions are grouped by the subsystem or pathway that their identifiers have in BiGG, VMH, KEGG or MetaCyc, so a group may be only a fragment of its pathway.

1. Calcium / sodium antiporter (1:1)
   Calcium [cytosol] + Sodium [periplasm] <-> Calcium [periplasm] + Sodium [cytosol]
   Genes: k141_164_37

2. Copper (Cu+2) ABC transporter (periplasm), EC 3.6.3.4
   ATP [cytosol] + Copper [cytosol] + H2O [cytosol] -> ADP [cytosol] + Copper [periplasm] + H+ [cytosol] + Phosphate [cytosol]
   Genes: k141_159_59 or k141_82_20

3. 23dhbsz3  Fe III import
   2-3-dihydroxybenzoylserine trimer-Fe-III [extracellular space] + H+ [periplasm] -> 2-3-dihydroxybenzoylserine trimer-Fe-III [periplasm] + H+ [cytosol]
   Genes: k141_139_7

4. 23dhbsz3 Fe III transport via ABC system periplasm
   ATP [cytosol] + 2-3-dihydroxybenzoylserine trimer-Fe-III [periplasm] + H2O [cytosol] -> ADP [cytosol] + 2-3-dihydroxybenzoylserine trimer-Fe-III [cytosol] + H+ [cytosol] + Phosphate [cytosol]
   Genes: k141_143_37 and k141_172_24 and k141_172_25

5. Fe(III)-(2,3-dihydroxybenzoylserine)3 reductase via NADPH
   2 2-3-dihydroxybenzoylserine trimer-Fe-III + NADPH -> 2 2-3-dihydroxybenzoylserine trimer + 2 Fe2+ + 3 H+ + NADP+  (cytosol)

6. 23DHBS polymer hydrolase
   2-3-dihydroxybenzoylserine trimer + H2O -> 2-3-dihydroxybenzoylserine dimer + 2,3-dihydroxybenzoylserine + H+  (cytosol)

7. 23DHBS polymer hydrolase
   2-3-dihydroxybenzoylserine dimer + H2O -> 2 2,3-dihydroxybenzoylserine + H+  (cytosol)

8. Iron (Fe+2) transport out via proton antiport (periplasm)
   Fe2+ [cytosol] + H+ [periplasm] -> Fe2+ [periplasm] + H+ [cytosol]
   Genes: k141_76_54

9. Iron (II) transport via ABC system (periplasm)
   ATP [cytosol] + Fe2+ [periplasm] + H2O [cytosol] -> ADP [cytosol] + Fe2+ [cytosol] + H+ [cytosol] + Phosphate [cytosol]
   Genes: k141_188_3

10. Iron (II) transport in via proton symport (periplasm)
   Fe2+ [periplasm] + H+ [periplasm] -> Fe2+ [cytosol] + H+ [cytosol]
   Genes: k141_160_71

11. Iron transport from ferric-dicitrate via ABC system (periplasm)
   ATP [cytosol] + Fe(III)dicitrate [periplasm] + H2O [cytosol] -> ADP [cytosol] + 2 Citrate [cytosol] + Iron (Fe3+) [cytosol] + H+ [cytosol] + Phosphate [cytosol]
   Genes: k141_172_24 or (k141_143_37 and k141_172_24 and k141_172_25)

12. Iron (III) transport via ABC system (periplasm to cytoplasm), EC 3.6.3.30
   ATP [cytosol] + Iron (Fe3+) [periplasm] + H2O [cytosol] -> ADP [cytosol] + Iron (Fe3+) [cytosol] + H+ [cytosol] + Phosphate [cytosol]
   Genes: k141_75_11 or (k141_188_51 and k141_75_11)

13. Fe-enterobactin transport via ABC system (periplasm), EC 3.6.3.34
   ATP [cytosol] + Fe-enterobactin [periplasm] + H2O [cytosol] -> ADP [cytosol] + Fe-enterobactin [cytosol] + H+ [cytosol] + Phosphate [cytosol]
   Genes: (k141_143_37 and k141_172_24) or (k141_143_37 and k141_172_24 and k141_172_25)

14. Fe-enterobactin reduction (Fe(III)-unloading)
   FADH2 + 2 Fe-enterobactin -> 2 Enterochelin + FAD + 2 Fe2+ + 2 H+  (cytosol)

15. Enterochelin transport (secretion periplasm)
   Enterochelin [periplasm] + H+ [periplasm] -> Enterochelin [extracellular space] + H+ [cytosol]

16. Mercury (Hg+2) ABC transporter (periplasm)
   ATP [cytosol] + H2O [cytosol] + Mercury charged 2 [cytosol] -> ADP [cytosol] + H+ [cytosol] + Mercury charged 2 [periplasm] + Phosphate [cytosol]
   Genes: k141_82_20

17. Mercury (Hg+2) transport out via proton antiport (periplasm)
   H+ [periplasm] + Mercury charged 2 [cytosol] -> H+ [cytosol] + Mercury charged 2 [periplasm]
   Genes: k141_76_54

18. Magnesium (+2) transport in via diffusion
   Magnesium [periplasm] -> Magnesium [cytosol]
   Genes: k141_160_29 or k141_64_25

19. Magnesium (Mg+2) ABC transporter (ubtake, periplasm), EC 3.6.3.2
   ATP [cytosol] + H2O [cytosol] + Magnesium [periplasm] -> ADP [cytosol] + H+ [cytosol] + Magnesium [cytosol] + Phosphate [cytosol]
   Genes: k141_7_1 or (k141_24_21 and k141_64_25)

20. Molybdate transport via ABC system (periplasm), EC 3.6.3.29
   ATP [cytosol] + H2O [cytosol] + Molybdate [periplasm] -> ADP [cytosol] + H+ [cytosol] + Molybdate [cytosol] + Phosphate [cytosol]
   Genes: k141_185_29 or k141_188_51 or (k141_46_84 and k141_61_5)

21. Sodium proton antiporter (H:NA is 2) (periplasm)
   2 H+ [periplasm] + Sodium [cytosol] -> 2 H+ [cytosol] + Sodium [periplasm]
   Genes: k141_130_19

22. Sodium transport out via proton antiport (cytoplasm to periplasm)
   H+ [periplasm] + Sodium [cytosol] -> H+ [cytosol] + Sodium [periplasm]
   Genes: k141_147_11 or k141_43_23 or k141_69_50

23. Ammonia reversible transport (periplasm)
   Ammonium [periplasm] <-> Ammonium [cytosol]
   Genes: k141_58_7 (can also be spontaneous)

24. O2 transport via diffusion (periplasm)
   O2 [periplasm] <-> O2 [cytosol]
   Genes: none (spontaneous)

25. Phosphate reversible transport via symport (periplasm)
   H+ [periplasm] + Phosphate [periplasm] -> H+ [cytosol] + Phosphate [cytosol]
   Genes: k141_160_34

26. Phosphate export via facillated diffusion (periplasm)
   Phosphate [cytosol] -> Phosphate [periplasm]
   Genes: k141_139_29

27. Phosphate transport via ABC system (uptake, periplasm), EC 3.6.3.27
   ATP [cytosol] + H2O [cytosol] + Phosphate [periplasm] -> ADP [cytosol] + H+ [cytosol] + 2 Phosphate [cytosol]
   Genes: k141_185_28 and k141_185_29 and k141_185_30

28. Salmochelin S4 Fe III transport via ABC system periplasm
   ATP [cytosol] + H2O [cytosol] + Salmochelin-S4-Fe-III [periplasm] -> ADP [cytosol] + H+ [cytosol] + Phosphate [cytosol] + Salmochelin-S4-Fe-III [cytosol]
   Genes: (k141_143_37 and k141_172_24) or (k141_143_37 and k141_172_24 and k141_172_25)

29. Salmochelin S4 Fe III reduction Fe III unloading
   FADH2 + 2 Salmochelin-S4-Fe-III -> FAD + 2 Fe2+ + 4 H+ + 2 Salmochelin-S4  (cytosol)

30. Salmochelin S4 transport secretion periplasm
   H+ [periplasm] + Salmochelin-S4 [periplasm] -> H+ [cytosol] + Salmochelin-S4 [extracellular space]

31. Selenite transport via diffusion, cytosol
   Selenite [extracellular space] <-> Selenite [cytosol]

32. Selenatenate transport via ABC system (periplasm)
   ATP [cytosol] + H2O [cytosol] + Selenate [periplasm] -> ADP [cytosol] + H+ [cytosol] + Phosphate [cytosol] + Selenate [cytosol]
   Genes: k141_188_51 or k141_21_11

33. SELt
   Selenate [extracellular space] <-> Selenate [cytosol]

34. Selenate transport via proton symport (periplasm)
   2 H+ [periplasm] + Selenate [periplasm] -> 2 H+ [cytosol] + Selenate [cytosol]
   Genes: k141_188_51

35. Selenite ABC transporter (periplasm)
   ATP [cytosol] + H2O [cytosol] + Selenite [periplasm] -> ADP [cytosol] + H+ [cytosol] + Phosphate [cytosol] + Selenite [cytosol]
   Genes: k141_188_51

36. Selenite transport via proton symport (periplasm)
   H+ [periplasm] + Selenite [periplasm] -> H+ [cytosol] + Selenite [cytosol]
   Genes: k141_188_51

37. Sulfate transport in via proton symport (periplasm to cytoplasm)
   H+ [periplasm] + Sulfate [periplasm] -> H+ [cytosol] + Sulfate [cytosol]
   Genes: k141_76_103

38. Sulfate transport via ABC system (periplasm), EC 3.6.3.25
   ATP [cytosol] + H2O [cytosol] + Sulfate [periplasm] -> ADP [cytosol] + H+ [cytosol] + Phosphate [cytosol] + Sulfate [cytosol]
   Genes: k141_185_29 or k141_188_51 or k141_21_11 or k141_24_42 or (k141_46_84 and k141_61_5)

39. Thiosulfate transport via ABC system (periplasm), EC 3.6.3.25
   ATP [cytosol] + H2O [cytosol] + Thiosulfate [periplasm] -> ADP [cytosol] + H+ [cytosol] + Phosphate [cytosol] + Thiosulfate [cytosol]
   Genes: k141_188_51 or k141_21_11 or (k141_46_84 and k141_61_5)

40. Cadmium (Cd+2) ABC transporter (periplasm), EC 3.6.3.3, 3.6.3.46
   ATP [cytosol] + Cadmium [cytosol] + H2O [cytosol] -> ADP [cytosol] + Cadmium [periplasm] + H+ [cytosol] + Phosphate [cytosol]
   Genes: k141_82_20

41. Cadmium (+2) transport in via permease (no H+)
   Cadmium [periplasm] -> Cadmium [cytosol]

42. Cadmium (Cd+2) transport out via proton antiport (periplasm)
   Cadmium [cytosol] + H+ [periplasm] -> Cadmium [periplasm] + H+ [cytosol]
   Genes: k141_76_54

43. Chloride transport out via proton antiport (2:1) (periplasm)
   2 Chloride [cytosol] + H+ [periplasm] -> 2 Chloride [periplasm] + H+ [cytosol]
   Genes: k141_129_76 or k141_23_18

44. Chloride ion transport in via diffusion (periplasm)
   Chloride [periplasm] -> Chloride [cytosol]

45. Cobalt (Co+2) ABC transporter (periplasm)
   ATP [cytosol] + Co2+ [cytosol] + H2O [cytosol] -> ADP [cytosol] + Co2+ [periplasm] + H+ [cytosol] + Phosphate [cytosol]
   Genes: k141_118_1 or k141_82_20

46. Cobalt transport in via permease (no H+)
   Co2+ [periplasm] -> Co2+ [cytosol]
   Genes: k141_160_29

47. Cobalt (Co+2) transport out via proton antiport (periplasm)
   Co2+ [cytosol] + H+ [periplasm] -> Co2+ [periplasm] + H+ [cytosol]
   Genes: k141_76_54

48. Cobalt II transport via ABC system periplasm I
   ATP [cytosol] + Co2+ [periplasm] + H2O [cytosol] -> ADP [cytosol] + Co2+ [cytosol] + H+ [cytosol] + Phosphate [cytosol]
   Genes: k141_118_1 or k141_163_8

49. Potassium ABC transporter (periplasm), EC 3.6.3.10, 3.6.3.12
   ATP [cytosol] + H2O [cytosol] + Potassium [periplasm] -> ADP [cytosol] + H+ [cytosol] + Potassium [cytosol] + Phosphate [cytosol]
   Genes: (k141_24_37 and k141_24_38) or (k141_24_36 and k141_24_37 and k141_24_38) or (k141_24_23 and k141_24_36 and k141_24_37 and k141_24_38)

50. Potassium transport out via proton antiport (periplasm)
   H+ [periplasm] + Potassium [cytosol] -> H+ [cytosol] + Potassium [periplasm]
   Genes: k141_119_8 or k141_147_11 or k141_157_12 or k141_160_72

51. Potassium transport in via proton symport (periplasm)
   H+ [periplasm] + Potassium [periplasm] -> H+ [cytosol] + Potassium [cytosol]
   Genes: k141_129_87 or k141_157_60 or k141_63_31 or (k141_129_88 and k141_157_60)

52. Manganese (Mn+2) transport out via proton antiport (periplasm)
   H+ [periplasm] + Manganese [cytosol] -> H+ [cytosol] + Manganese [periplasm]
   Genes: k141_76_54

53. Manganese Mn2 transport via ABC system periplasm, EC 3.6.3.35
   ATP [cytosol] + H2O [cytosol] + Manganese [periplasm] -> ADP [cytosol] + H+ [cytosol] + Manganese [cytosol] + Phosphate [cytosol]
   Genes: k141_172_24 or k141_76_70

54. Nickle (Ni+2) ABC transporter (periplasm), EC 3.6.3.24
   ATP [cytosol] + H2O [cytosol] + Nickel [cytosol] -> ADP [cytosol] + H+ [cytosol] + Nickel [periplasm] + Phosphate [cytosol]
   Genes: k141_82_20

55. Nickel (+2) transport in via permease (no H+)
   Nickel [periplasm] -> Nickel [cytosol]
   Genes: k141_160_29

56. Nickle (Ni+2) transport out via proton antiport (periplasm)
   H+ [periplasm] + Nickel [cytosol] -> H+ [cytosol] + Nickel [periplasm]
   Genes: k141_76_54

57. Nickel transport via ABC system (uptake, periplasm), EC 3.6.3.24
   ATP [cytosol] + H2O [cytosol] + Nickel [periplasm] -> ADP [cytosol] + H+ [cytosol] + Nickel [cytosol] + Phosphate [cytosol]
   Genes: k141_118_1 or k141_128_43

58. Zinc (Zn+2) ABC transporter, efflux (periplasm), EC 3.6.3.5
   ATP [cytosol] + H2O [cytosol] + Zinc [cytosol] -> ADP [cytosol] + H+ [cytosol] + Phosphate [cytosol] + Zinc [periplasm]
   Genes: k141_82_20

59. Zinc (Zn+2) transport via ABC system (periplasm), EC 3.6.3.5
   ATP [cytosol] + H2O [cytosol] + Zinc [periplasm] -> ADP [cytosol] + H+ [cytosol] + Phosphate [cytosol] + Zinc [cytosol]
   Genes: k141_160_21 or k141_76_70 or (k141_160_21 and k141_76_70)

60. Zinc (Zn+2) transport out via proton antiport (periplasm)
   H+ [periplasm] + Zinc [cytosol] -> H+ [cytosol] + Zinc [periplasm]
   Genes: k141_76_54

Genes: k141_164_37, k141_82_20, k141_76_54, k141_129_76, k141_23_18, k141_118_1, k141_160_29, k141_159_59, k141_163_8, k141_143_37, k141_172_24, k141_172_25, k141_139_7, k141_188_3, k141_160_71, k141_75_11, k141_188_51, k141_24_37, k141_24_38, k141_24_36, k141_24_23, k141_129_87, k141_157_60, k141_63_31, k141_129_88, k141_119_8, k141_147_11, k141_157_12, k141_160_72, k141_64_25, k141_7_1, k141_24_21, k141_76_70, k141_185_29, k141_46_84, k141_61_5, k141_130_19, k141_43_23, k141_69_50, k141_58_7, k141_128_43, k141_160_34, k141_139_29, k141_185_28, k141_185_30, k141_21_11, k141_76_103, k141_24_42, k141_160_21